AGORA2 Escherichia coli KTE93: Thiamine metabolism
Organism: Escherichia coli KTE93
15 reactions and 24 genes.

1. 4-amino-5-hydroxymethyl-2-methylpyrimidine synthetase (AHMMPS)
   5-amino-1-(5-phospho-D-ribosyl)imidazole + H2O → 4-Amino-5-hydroxymethyl-2-methylpyrimidine + glycolaldehyde + 0.5 O2 + phosphate  (cytosol)
   Genes: A1WE_RS01700

2. hydroxymethylpyrimidine kinase (ATP) (HMPK1), EC 2.7.1.49
   4-Amino-5-hydroxymethyl-2-methylpyrimidine + ATP → 4-Amino-2-methyl-5-phosphomethylpyrimidine + ADP + H+  (cytosol)
   Genes: A1WE_RS11625

3. phosphomethylpyrimidine kinase (PMPK), EC 2.7.4.7
   4-Amino-2-methyl-5-phosphomethylpyrimidine + ATP → 2-Methyl-4-amino-5-hydroxymethylpyrimidine diphosphate + ADP  (cytosol)
   Genes: 1182696.3.2461_18.peg

4. thiamine-phosphate diphosphorylase (TMPPP), EC 2.5.1.3
   2-Methyl-4-amino-5-hydroxymethylpyrimidine diphosphate + 4-Methyl-5-(2-phosphoethyl)-thiazole + H+ → Diphosphate + Thiamin monophosphate  (cytosol)
   Genes: A1WE_RS01705

5. Thiamin Phosphatase (THMP), EC 3.1.3.1, 3.1.3.100, 3.1.3.2
   H2O + Thiamin monophosphate → phosphate + Thiamin  (cytosol)
   Genes: WP_001350296.1

6. thiamine kinase (TMK), EC 2.7.1.89
   ATP + Thiamin → ADP + H+ + Thiamin monophosphate  (cytosol)
   Genes: A1WE_RS19115 or WP_001116598.1

7. thiamine-phosphate kinase (TMPK), EC 2.7.4.16
   ATP + Thiamin monophosphate → ADP + Thiamine diphosphate  (cytosol)
   Genes: WP_000742109.1 or A1WE_RS20565

8. Thiamine-phosphate diphosphorylase (TMPPP_1)
   2-Methyl-4-amino-5-hydroxymethylpyrimidine diphosphate + 4-Methyl-5-[2-(phosphonooxy)ethyl]-1,3-thiazole-2-carboxylate + 2 H+ ⇌ CO2 + Diphosphate + Thiamin monophosphate  (cytosol)
   Genes: 1182696.3.4535_5.peg

9. thiaminase (TMN), EC 3.5.99.2
   H2O + Thiamin → 4-Amino-5-hydroxymethyl-2-methylpyrimidine + 4-Methyl-5-(2-hydroxyethyl)-thiazole + H+  (cytosol)
   Genes: A1WE_RS18200 or WP_001518910.1 or WP_001567280.1 or WP_001237072.1

10. hydroxyethylthiazole kinase (HETZK), EC 2.7.1.50
   4-Methyl-5-(2-hydroxyethyl)-thiazole + ATP → 4-Methyl-5-(2-phosphoethyl)-thiazole + ADP + H+  (cytosol)
   Genes: A1WE_RS11620 or WP_001195616.1

11. 4-amino-2-methyl-5-phosphomethylpyrimidine synthetase (AMPMS2)
   5-amino-1-(5-phospho-D-ribosyl)imidazole + H2O + NAD+ → 4-Amino-2-methyl-5-phosphomethylpyrimidine + 2 Formate + 3 H+ + NADH  (cytosol)

12. 4-amino-2-methyl-5-phosphomethylpyrimidine synthetase (AMPMS3)
   5-amino-1-(5-phospho-D-ribosyl)imidazole + S-Adenosyl-L-methionine → 4-Amino-2-methyl-5-phosphomethylpyrimidine + carbon monoxide + 5-Deoxyadenosine + Formate + 2 H+ + L-methionine  (cytosol)
   Genes: 1182696.3.4536_16.peg

13. tRNA uracil 4-sulfurtransferase (THII)
   Adenylyl-[ThiS protein] + S-sulfanylcysteine-[IscS protein] + NADPH ⇌ AMP + HS-[IscS protein] + NADP+ + Thiocarboxy-[ThiS protein]  (cytosol)
   Genes: 1182696.3.564_15.peg

14. Thiazole synthase (DXYTST)
   1-deoxy-D-xylulose 5-phosphate + Iminoglycine + Thiocarboxy-[ThiS protein] ⇌ 2-[(2R,5Z)-2-Carboxy-4-methylthiazol-5(2H)-ylidene]ethyl phosphate + 2 H2O + H+ + [ThiS protein]  (cytosol)
   Genes: 1182696.3.4532.peg

15. thiazole phosphate synthesis (THZPSN)
   ATP + L-cysteine + 1-deoxy-D-xylulose 5-phosphate + L-tyrosine → 4-Hydroxy-benzyl alcohol + 4-Methyl-5-(2-phosphoethyl)-thiazole + L-alanine + AMP + CO2 + H2O + H+ + Diphosphate  (cytosol)
   Genes: A1WE_RS01720 and unknown gene and A1WE_RS01710 and unknown gene and (A1WE_RS01715 or WP_001166248.1) and WP_000144575.1